Organism: Homo sapiens
Category: Metabolic

Summary
A triglyceride (TG, triacylglycerol, TAG, or triacylglyceride) is an ester derived from glycerol and three fatty acids. Triglycerides are the main constituents of body fat in humans and other animals, as well as vegetable fat. They are also present in the blood to enable the bidirectional transference of adipose fat and blood glucose from the liver, and are a major component of human skin oils. (Wikipedia) De novo biosynthesis of triglycerides is also known as the phosphatidic acid pathway, and it is mainly associated with the liver and adipose tissue. All membrane-localized enzymes are coloured dark green in the image. First, dihydroxyacetone phosphate (or glycerone phosphate) from glycolysis is used by the cytosolic enzyme glycerol-3-phosphate dehydrogenase [NAD(+)] to synthesize sn-glycerol 3-phosphate. Second, the mitochondrial outer membrane enzyme glycerol-3-phosphate acyltransferase esterifies an acyl-group to the sn-1 position of sn-glycerol 3-phosphate to form 1-acyl-sn-glycerol 3-phosphate (lysophosphatidic acid or LPA). The next three steps are localized to the endoplasmic reticulum membrane. The enzyme 1-acyl-sn-glycerol-3-phosphate acyltransferase converts LPA into phosphatidic acid (1,2-diacyl-sn-glycerol 3-phosphate) by esterifying an acyl-group to the sn-2 position of the glycerol backbone. Next, magnesium-dependent phosphatidate phosphatase catalyzes the conversion of phosphatidic acid into diacylglycerol. Last, the enzyme diacylglycerol O-acyltransferase synthesizes triacylglycerol from diacylglycerol and a fatty acyl-CoA.

Reactions
1. NADH + Dihydroxyacetone phosphate + Hydrogen Ion => NAD + Glycerol 3-phosphate; catalysed by Glycerol-3-phosphate dehydrogenase [NAD(+)], cytoplasmic (GPD1)
2. Tetradecanoyl-CoA + Glycerol 3-phosphate => Coenzyme A + LPA(14:0/0:0); catalysed by Glycerol-3-phosphate acyltransferase 1, mitochondrial (GPAM)
3. Oleoyl-CoA + LPA(14:0/0:0) => Coenzyme A + PA(14:0/18:1(9Z)); catalysed by 1-acyl-sn-glycerol-3-phosphate acyltransferase alpha (AGPAT1)
4. Water + PA(14:0/18:1(9Z)) => DG(14:0/18:1(9Z)/0:0) + Phosphate; catalysed by Phosphatidate phosphatase LPIN1 (LPIN1)
5. DG(14:0/18:1(9Z)/0:0) + Docosadienoyl-CoA => Coenzyme A + TG(14:0/18:1(9Z)/22:2(13Z,16Z)); catalysed by Diacylglycerol O-acyltransferase 1 (DGAT1)

Linked pathways
Glycolysis via Dihydroxyacetone phosphate

Proteins
Glycerol-3-phosphate acyltransferase 1, mitochondrial (GPAM, Q9HCL2); Glycerol-3-phosphate dehydrogenase [NAD(+)], cytoplasmic (GPD1, P21695); 1-acyl-sn-glycerol-3-phosphate acyltransferase alpha (AGPAT1, Q99943); Diacylglycerol O-acyltransferase 1 (DGAT1, O75907); Phosphatidate phosphatase LPIN1 (LPIN1, Q14693)

Metabolites
Coenzyme A; DG(14:0/18:1(9Z)/0:0); Dihydroxyacetone phosphate; Docosadienoyl-CoA; Glycerol 3-phosphate; Hydrogen Ion; LPA(14:0/0:0); NAD; NADH; Oleoyl-CoA; PA(14:0/18:1(9Z)); Phosphate; TG(14:0/18:1(9Z)/22:2(13Z,16Z)); Tetradecanoyl-CoA; Water

References
PMID 18238778, PMID 21873652, PMID 16214399, PMID 8944226, PMID 24549054, PMID 7772607, PMID 14702039, PMID 17974005

Pathway: De Novo Triacylglycerol Biosynthesis TG(14:0/18:1(9Z)/22:2(13Z,16Z)) (SMP0016482, PW017357)